One subsystem of 793 (emmaatlls/git_repository_emma), a genome-scale metabolic model of an organism or community that the file does not name: 3 reactions and 3 genes.
The model file names no subsystems; reactions are grouped by the subsystem or pathway that their identifiers have in BiGG, VMH, KEGG or MetaCyc, so a group may be only a fragment of its pathway.

- 2 Ferrocytochrome C [cytosol] + 4 H+ [cytosol] + 0.5 O2 [cytosol] → 2 Ferricytochrome c [cytosol] + H2O [cytosol] + 2 H+ [periplasm]. Cytochrome-c oxidase (2 protons translocated) periplasm (EC 1.9.3.1), encoded by COIDJP_02158 and COIDJP_02161.
- 2 Ferricytochrome c [cytosol] + H+ [cytosol] + Menaquinol 8 [cytosol] → 2 Ferrocytochrome C [cytosol] + 3 H+ [periplasm] + Menaquinone 8 [cytosol]. Menaquinone cytochrome oxidoreductase (periplasmic) 3 proton translocated / 2e-, no gene assigned.
- FADH2 + Menaquinone 8 → FAD + Menaquinol 8 in the cytosol. Menaquinone:FAD oxidoreductase, encoded by COIDJP_05805.

Subsystem: Energy Metabolism